PORPHYRIN METABOLISM in an organism or community that the file does not name
Subsystem of AUG15_reduced_model_CF_ZeLa_P6_Bio144 (LewisLabUCSD/iCHO3K), a genome-scale metabolic model of an organism or community that the file does not name. It holds 13 reactions and 13 genes.

reaction | equation | compartment | EC | gene rule | PMID
5AOPtm: 5-Aminolevulinate mitochondrial transport | 5-amino-4-oxopentanoate [cytosol] ⇌ 5-amino-4-oxopentanoate [mitochondrion] | several | - | Slc25a38 | -
HOXG: Heme oxygenase 1 | 5 H+ + 3 o2 + 3 NADPH + protoheme c34h30fen4o4 → 3 h2o + 3 NADP+ + carbon monoxide + biliverdin cytosol + iron (fe2+) | cytosol | 1.14.99.3 | Hmox1 or Hmox2 | -
BILIRED: Nad(p)h biliverdin reductase | H+ + NADPH + biliverdin cytosol → NADP+ + bilirubin cytosol | cytosol | 1.3.1.24 | Blvrb or Blvra | -
BILIRED2: Nadh biliverdin reductase | H+ + NADH + biliverdin cytosol → NAD+ + bilirubin cytosol | cytosol | 1.3.1.24 | Blvrb or Blvra | -
PPBNGS: porphobilinogen synthase | 2 5-amino-4-oxopentanoate → H+ + 2 h2o + porphobilinogen | cytosol | 4.2.1.24 | Alad | -
HMBS: hydroxymethylbilane synthase | h2o + 4 porphobilinogen → 4 ammonium + hydroxymethylbilane | cytosol | 2.5.1.61, 4.3.1.8 | Hmbs | -
UPP3S: uroporphyrinogen-III synthase | hydroxymethylbilane → h2o + uroporphyrinogen iii | cytosol | 4.2.1.75 | Uros | -
UPPDC1: uroporphyrinogen decarboxylase (uroporphyrinogen III) | 4 H+ + uroporphyrinogen iii → 4 co2 + coproporphyrinogen iii | cytosol | 4.1.1.37 | Urod | -
CPPPGO: coproporphyrinogen oxidase (O2 required) | 2 H+ + o2 + coproporphyrinogen iii → 2 h2o + 2 co2 + protoporphyrinogen ix | cytosol | 1.3.3.3 | Cpox | -
HMR_4757: GAUGE-R03222 | 3 o2 + protoporphyrinogen ix ⇌ 3 hydrogen peroxide + protoporphyrin | cytosol | - | Ppox | -
PPPG9tm: protoporphyrinogen IX mitochondrial transport | protoporphyrinogen ix [cytosol] ⇌ protoporphyrinogen ix [mitochondrion] | several | - | Tmem14c | -
PPPGOm: protoporphyrinogen oxidase, mitochondrial | 3 o2 + 2 protoporphyrinogen ix → 6 h2o + 2 protoporphyrin | mitochondrion | 1.3.3.4 | Ppox | -
FCLTm: Ferrochelatase, mitochondrial | iron (fe2+) + protoporphyrin → 2 H+ + protoheme c34h30fen4o4 | mitochondrion | 4.99.1.1 | Fech | -

Genes: Slc25a38, Blvrb, Blvra, Cpox, Fech, Hmbs, Ppox, Hmox1, Hmox2, Alad, Tmem14c, Uros, Urod